One subsystem of Path2Models BMID000000142092, a genome-scale metabolic model of Haloquadratum walsbyi (strain DSM 16854 / JCM 12705 / C23): 1 reaction and 2 genes.
The model assigns no subsystems; reactions are grouped by the KEGG pathway of their KEGG reaction, so a group may be only a fragment of its pathway. Arrows are two-way because the pipeline did not curate directions.

- CoA + 3-oxohexanoyl-CoA <=> acetyl-CoA(4-) + butanoyl-CoA in the intracellular. butanoyl-CoA:acetyl-CoA C-butanoyltransferase (EC 2.3.1.155, 2.3.1.16, 2.3.1.9), encoded by HQRW_RS03260 or HQRW_RS06915. KEGG R01177.

Genes: HQRW_RS03260, HQRW_RS06915

Subsystem: Fatty acid elongation